Microbial metabolism in diverse environments - Bifidobacterium bifidum S17
KEGG pathway bbi01120
Organism: Bifidobacterium bifidum S17 (Prokaryotes > Bacteria > Actinomycetota > Bifidobacterium)
Derived from the reference map by orthology, which does not show that the pathway is active here.
Class: Pathway map

## Pentose phosphate pathway (Pentose phosphate cycle) (module M00004, complete in this genome)
Step 1: beta-D-Glucose 6-phosphate <=> D-Glucono-1,5-lactone 6-phosphate. beta-D-Glucose 6-phosphate + NADP+ <=> D-Glucono-1,5-lactone 6-phosphate + NADPH + H+ (R02736, EC 1.1.1.363, 1.1.1.49). Catalysed by glucose-6-phosphate 1-dehydrogenase: zwf (BBIF_1447). Alternatively: beta-D-Glucose 6-phosphate + NAD+ <=> D-Glucono-1,5-lactone 6-phosphate + NADH + H+ (R10907, EC 1.1.1.363). Catalysed by glucose-6-phosphate 1-dehydrogenase: zwf.
Step 2: D-Glucono-1,5-lactone 6-phosphate <=> 6-Phospho-D-gluconate. D-Glucono-1,5-lactone 6-phosphate + H2O <=> 6-Phospho-D-gluconate (R02035, EC 3.1.1.31). Catalysed by 6-phosphogluconolactonase: pgl (BBIF_1445).
Step 3: 6-Phospho-D-gluconate <=> D-Ribulose 5-phosphate. 6-Phospho-D-gluconate + NADP+ <=> D-Ribulose 5-phosphate + CO2 + NADPH + H+ (R01528, EC 1.1.1.44). Catalysed by 6-phosphogluconate dehydrogenase: gnt (BBIF_1443). Alternatively: 6-Phospho-D-gluconate + NAD+ <=> D-Ribulose 5-phosphate + CO2 + NADH + H+ (R10221, EC 1.1.1.343). Catalysed by 6-phosphogluconate dehydrogenase: gnt.
Step 4: D-Ribulose 5-phosphate <=> D-Xylulose 5-phosphate (R01529, EC 5.1.3.1). Catalysed by ribulose-phosphate 3-epimerase: rpe1 (BBIF_0944).
Step 5: From the product of step 3: D-Ribulose 5-phosphate <=> D-Ribose 5-phosphate. D-Ribose 5-phosphate <=> D-Ribulose 5-phosphate (R01056, EC 5.3.1.6). Catalysed by ribose 5-phosphate isomerase A: rpi (BBIF_1463).
Step 6: D-Ribose 5-phosphate + D-Xylulose 5-phosphate <=> Sedoheptulose 7-phosphate + D-Glyceraldehyde 3-phosphate. Sedoheptulose 7-phosphate + D-Glyceraldehyde 3-phosphate <=> D-Ribose 5-phosphate + D-Xylulose 5-phosphate (R01641, EC 2.2.1.1). Catalysed by transketolase: tkt (BBIF_0972).
Step 7: Sedoheptulose 7-phosphate + D-Glyceraldehyde 3-phosphate <=> D-Erythrose 4-phosphate + D-Fructose 6-phosphate (R08575, EC 2.2.1.2). Catalysed by transaldolase: tal (BBIF_0973).
Step 8: D-Erythrose 4-phosphate + D-Xylulose 5-phosphate <=> D-Fructose 6-phosphate + D-Glyceraldehyde 3-phosphate. D-Fructose 6-phosphate + D-Glyceraldehyde 3-phosphate <=> D-Erythrose 4-phosphate + D-Xylulose 5-phosphate (R01067, EC 2.2.1.1). Catalysed by transketolase: tkt.
Step 9: D-Fructose 6-phosphate <=> alpha-D-Glucose 6-phosphate. alpha-D-Glucose 6-phosphate <=> D-Fructose 6-phosphate (R13199, EC 5.3.1.9). Catalysed by glucose-6-phosphate isomerase: gpi (BBIF_0363).
Step 10: alpha-D-Glucose 6-phosphate <=> beta-D-Glucose 6-phosphate (R02739, EC 5.1.3.15, 5.3.1.9). Catalysed by glucose-6-phosphate 1-epimerase: BBIF_1358; glucose-6-phosphate isomerase: gpi.

## Phosphate acetyltransferase-acetate kinase pathway, acetyl-CoA => acetate (module M00579, complete in this genome)
Step 1: Acetyl-CoA <=> Acetyl phosphate. Acetyl-CoA + Orthophosphate <=> CoA + Acetyl phosphate (R00230, EC 2.3.1.8). Catalysed by phosphate acetyltransferase: pta (BBIF_0789).
Step 2: Acetyl phosphate <=> Acetate. ATP + Acetate <=> ADP + Acetyl phosphate (R00315, EC 2.7.2.1). Catalysed by acetate kinase: ack (BBIF_0788).

## Reductive pentose phosphate cycle (Calvin cycle) (module M00165, partly present)
Step 1: CO2 + D-Ribulose 1,5-bisphosphate <=> 3-Phospho-D-glycerate. Reaction R00024. No gene is listed for this step.
Step 2: 3-Phospho-D-glycerate <=> 3-Phospho-D-glyceroyl phosphate. ATP + 3-Phospho-D-glycerate <=> ADP + 3-Phospho-D-glyceroyl phosphate (R01512, EC 2.7.2.3). Catalysed by phosphoglycerate kinase: pgk (BBIF_0982).
Step 3: 3-Phospho-D-glyceroyl phosphate <=> D-Glyceraldehyde 3-phosphate. D-Glyceraldehyde 3-phosphate + Orthophosphate + NAD+ <=> 3-Phospho-D-glyceroyl phosphate + NADH + H+ (R01061, EC 1.2.1.12). Catalysed by glyceraldehyde 3-phosphate dehydrogenase (phosphorylating): gap (BBIF_0612).
Step 4: D-Glyceraldehyde 3-phosphate <=> Glycerone phosphate (R01015, EC 5.3.1.1). Catalysed by triosephosphate isomerase (TIM): tpi (BBIF_0981).
Step 5: D-Glyceraldehyde 3-phosphate + Glycerone phosphate <=> D-Fructose 1,6-bisphosphate. D-Fructose 1,6-bisphosphate <=> Glycerone phosphate + D-Glyceraldehyde 3-phosphate (R01068, EC 4.1.2.13). Catalysed by fructose-bisphosphate aldolase, class II: fba (BBIF_0175).
Step 6: D-Fructose 1,6-bisphosphate <=> D-Fructose 6-phosphate. Reaction R00762. No gene is listed for this step.
Step 7: D-Fructose 6-phosphate + D-Glyceraldehyde 3-phosphate <=> D-Erythrose 4-phosphate + D-Xylulose 5-phosphate. Reaction R01067 (tkt), as in step 8 of module M00004.
Step 8: D-Erythrose 4-phosphate + Glycerone phosphate <=> Sedoheptulose 1,7-bisphosphate. Sedoheptulose 1,7-bisphosphate <=> Glycerone phosphate + D-Erythrose 4-phosphate (R01829, EC 4.1.2.13). Catalysed by fructose-bisphosphate aldolase, class II: fba.
Step 9: From the product of step 7: D-Erythrose 4-phosphate + D-Fructose 6-phosphate <=> Sedoheptulose 7-phosphate + D-Glyceraldehyde 3-phosphate. Reaction R08575 (tal), as in step 7 of module M00004.
Step 10: From the product of step 8: Sedoheptulose 1,7-bisphosphate <=> Sedoheptulose 7-phosphate. Reaction R01845. No gene is listed for this step.
Step 11: Sedoheptulose 7-phosphate + D-Glyceraldehyde 3-phosphate <=> D-Ribose 5-phosphate + D-Xylulose 5-phosphate. Reaction R01641 (tkt), as in step 6 of module M00004.
Step 12: D-Ribose 5-phosphate <=> D-Ribulose 5-phosphate. Reaction R01056 (rpi), as in step 5 of module M00004.
Step 13: From the product of step 11: D-Xylulose 5-phosphate <=> D-Ribulose 5-phosphate. Reaction R01529 (rpe1), as in step 4 of module M00004.
Step 14: D-Ribulose 5-phosphate <=> D-Ribulose 1,5-bisphosphate. Reaction R01523. No gene is listed for this step.

## Ascorbate degradation, ascorbate => D-xylulose-5P (module M00550, partly present)
Step 1: Ascorbate <=> L-Ascorbate 6-phosphate. Protein N(pi)-phospho-L-histidine + Ascorbate <=> Protein histidine + L-Ascorbate 6-phosphate (R07671, EC 2.7.1.194). Catalysed by ascorbate PTS system EIIA or EIIAB component: BBIF_0025; ascorbate PTS system EIIB component: BBIF_0026; ascorbate PTS system EIIC component: BBIF_0027.
Step 2: L-Ascorbate 6-phosphate <=> 3-Dehydro-L-gulonate 6-phosphate. Reaction R07677. No gene is listed for this step.
Step 3: 3-Dehydro-L-gulonate 6-phosphate <=> L-Xylulose 5-phosphate. Reaction R07125. No gene is listed for this step.
Step 4: L-Xylulose 5-phosphate <=> L-Ribulose 5-phosphate. L-Ribulose 5-phosphate <=> L-Xylulose 5-phosphate (R03244, EC 5.1.3.22). Catalysed by L-ribulose-5-phosphate 3-epimerase: sgbU (BBIF_0376).
Step 5: L-Ribulose 5-phosphate <=> D-Xylulose 5-phosphate (R05850, EC 5.1.3.4). Catalysed by L-ribulose-5-phosphate 4-epimerase: rpe (BBIF_0377).

## Further reactions
Acetyl-CoA <=> Malonyl-CoA. ATP + Acetyl-CoA + HCO3- <=> ADP + Orthophosphate + Malonyl-CoA (R00742, EC 6.4.1.2). Catalysed by acetyl-CoA/propionyl-CoA/long-chain acyl-CoA carboxylase, biotin carboxylase, biotin carboxyl carrier protein: accC (BBIF_1581).
Propanoyl-CoA <=> (S)-Methylmalonyl-CoA. ATP + Propanoyl-CoA + HCO3- <=> ADP + Orthophosphate + (S)-Methylmalonyl-CoA (R01859, EC 6.4.1.3). Catalysed by propionyl-CoA carboxylase beta subunit: accD (BBIF_1580); acetyl-CoA/propionyl-CoA/long-chain acyl-CoA carboxylase, biotin carboxylase, biotin carboxyl carrier protein: accC.
Succinate <=> Fumarate. Quinone + Succinate <=> Hydroquinone + Fumarate (R02164, EC 1.3.5.1). Catalysed by succinate dehydrogenase flavoprotein subunit: sdhA (BBIF_1167); succinate dehydrogenase iron-sulfur subunit: sdhB (BBIF_1171).
Acetaldehyde <=> Acetyl-CoA. Acetaldehyde + CoA + NAD+ <=> Acetyl-CoA + NADH + H+ (R00228, EC 1.2.1.10). Catalysed by acetaldehyde dehydrogenase / alcohol dehydrogenase: adh3 (BBIF_1509).
Phosphoenolpyruvate <=> Oxaloacetate. Orthophosphate + Oxaloacetate <=> H2O + Phosphoenolpyruvate + CO2 (R00345, EC 4.1.1.31). Catalysed by phosphoenolpyruvate carboxylase: BBIF_0038.
Succinate <=> Succinyl-CoA. ATP + Succinate + CoA <=> ADP + Orthophosphate + Succinyl-CoA (R00405, EC 6.2.1.5). Catalysed by succinyl-CoA synthetase alpha subunit: sucD (BBIF_0954); succinyl-CoA synthetase beta subunit: sucC (BBIF_0955).
2-Oxoglutarate <=> Isocitrate. Isocitrate + NADP+ <=> 2-Oxoglutarate + CO2 + NADPH + H+ (R00267, EC 1.1.1.42). Catalysed by isocitrate dehydrogenase: icdA (BBIF_1018).
Isocitrate <=> cis-Aconitate. Isocitrate <=> cis-Aconitate + H2O (R01900, EC 4.2.1.3). Catalysed by aconitate hydratase: acn (BBIF_0644).
cis-Aconitate <=> Citrate. Citrate <=> cis-Aconitate + H2O (R01325, EC 4.2.1.3). Catalysed by aconitate hydratase: acn.
Oxaloacetate + Acetyl-CoA <=> Citrate. Citrate + CoA <=> Acetyl-CoA + H2O + Oxaloacetate (R00351, EC 2.3.3.1). Catalysed by citrate synthase: gltA (BBIF_1333).
Isocitrate <=> Oxalosuccinate. Isocitrate + NADP+ <=> Oxalosuccinate + NADPH + H+ (R01899, EC 1.1.1.42). Catalysed by isocitrate dehydrogenase: icdA.
Oxalosuccinate <=> 2-Oxoglutarate. Oxalosuccinate <=> 2-Oxoglutarate + CO2 (R00268, EC 1.1.1.42). Catalysed by isocitrate dehydrogenase: icdA.
2-Oxoglutarate <=> L-Glutamate. L-Glutamate + NADP+ + H2O <=> 2-Oxoglutarate + Ammonia + NADPH + H+ (R00248, EC 1.4.1.13, 1.4.1.4). Catalysed by glutamate dehydrogenase (NADP+): BBIF_0019; glutamate synthase (NADPH) large chain: gltB (BBIF_0872); glutamate synthase (NADPH) small chain: gltD (BBIF_0873).
D-Glycerate <=> 2-Phospho-D-glycerate. D-Glycerate + ATP <=> 2-Phospho-D-glycerate + ADP (R08572, EC 2.7.1.165). Catalysed by glycerate 2-kinase: glxK (BBIF_1326).
2-Phospho-D-glycerate <=> Phosphoenolpyruvate. 2-Phospho-D-glycerate <=> Phosphoenolpyruvate + H2O (R00658, EC 4.2.1.11). Catalysed by enolase 1/2/3: eno (BBIF_0742).
Formate + Tetrahydrofolate <=> 10-Formyltetrahydrofolate. Tetrahydrofolate + Formate + ATP <=> ADP + Orthophosphate + 10-Formyltetrahydrofolate (R00943, EC 6.3.4.3). Catalysed by formate--tetrahydrofolate ligase: fhs (BBIF_0218).
10-Formyltetrahydrofolate <=> 5,10-Methenyltetrahydrofolate. 5,10-Methenyltetrahydrofolate + H2O <=> 10-Formyltetrahydrofolate + H+ (R01655, EC 3.5.4.9). Catalysed by methylenetetrahydrofolate dehydrogenase (NADP+) / methenyltetrahydrofolate cyclohydrolase: folD (BBIF_0772).
5,10-Methenyltetrahydrofolate <=> 5,10-Methylenetetrahydrofolate. 5,10-Methylenetetrahydrofolate + NADP+ <=> 5,10-Methenyltetrahydrofolate + NADPH (R01220, EC 1.5.1.5). Catalysed by methylenetetrahydrofolate dehydrogenase (NADP+) / methenyltetrahydrofolate cyclohydrolase: folD.
5,10-Methylenetetrahydrofolate <=> 5-Methyltetrahydrofolate. 5-Methyltetrahydrofolate + NAD+ <=> 5,10-Methylenetetrahydrofolate + NADH + H+ (R07168, EC 1.5.1.54). Catalysed by methylenetetrahydrofolate reductase (NADH): metF (BBIF_0890).
L-Aspartate <=> 4-Phospho-L-aspartate. ATP + L-Aspartate <=> ADP + 4-Phospho-L-aspartate (R00480, EC 2.7.2.4). Catalysed by aspartate kinase: askA (BBIF_1693).
4-Phospho-L-aspartate <=> L-Aspartate 4-semialdehyde. L-Aspartate 4-semialdehyde + Orthophosphate + NADP+ <=> 4-Phospho-L-aspartate + NADPH + H+ (R02291, EC 1.2.1.11). Catalysed by aspartate-semialdehyde dehydrogenase: asd (BBIF_1690).
(Z)-But-2-ene-1,2,3-tricarboxylate <=> (2S,3R)-3-Hydroxybutane-1,2,3-tricarboxylate. (2S,3R)-3-Hydroxybutane-1,2,3-tricarboxylate <=> (Z)-But-2-ene-1,2,3-tricarboxylate + H2O (R04425, EC 4.2.1.99). Catalysed by aconitate hydratase A / 2-methylisocitrate dehydratase: acn.
Acetaldehyde <=> Acetate. Acetaldehyde + NAD+ + H2O <=> Acetate + NADH + H+ (R00710, EC 1.2.1.3). Catalysed by aldehyde dehydrogenase (NAD+): aldH (BBIF_1321).
Ethylene glycol <=> Glycolaldehyde. Ethylene glycol + NAD+ <=> Glycolaldehyde + NADH + H+ (R01781, EC 1.1.1.77). Catalysed by lactaldehyde reductase: fucO (BBIF_1397).
Pyruvate <=> Phosphoenolpyruvate. ATP + Pyruvate <=> ADP + Phosphoenolpyruvate (R00200, EC 2.7.1.40). Catalysed by pyruvate kinase: pyk (BBIF_0777).
Pyruvate <=> Acetyl-CoA. Pyruvate + CoA + NAD+ <=> Acetyl-CoA + CO2 + NADH + H+ (R00209, EC 1.2.1.104). Catalysed by dihydrolipoyl dehydrogenase: pdhD (BBIF_0721).
Pyruvate <=> Acetyl-CoA. Acetyl-CoA + Formate <=> CoA + Pyruvate (R00212, EC 2.3.1.54). Catalysed by formate C-acetyltransferase: pfl (BBIF_1184).
L-Glutamate <=> L-Glutamine. 2 L-Glutamate + NADP+ <=> L-Glutamine + 2-Oxoglutarate + NADPH + H+ (R00114, EC 1.4.1.13). Catalysed by glutamate synthase (NADPH) large chain: gltB; glutamate synthase (NADPH) small chain: gltD.
2-Oxoglutarate <=> Succinyl-CoA. 2-Oxoglutarate + CoA + NAD+ <=> Succinyl-CoA + CO2 + NADH + H+ (R08549, EC 1.2.1.105). Catalysed by dihydrolipoyl dehydrogenase: pdhD.
L-Glutamate <=> L-Glutamyl-tRNA(Glu). tRNA(Glu) + L-Glutamate + ATP <=> L-Glutamyl-tRNA(Glu) + Diphosphate + AMP (R05578, EC 6.1.1.17). Catalysed by glutamyl-tRNA synthetase: gltX1 (BBIF_0228).
3-Phospho-D-glycerate <=> 3-Phosphonooxypyruvate. 3-Phospho-D-glycerate + NAD+ <=> 3-Phosphonooxypyruvate + NADH + H+ (R01513, EC 1.1.1.95). Catalysed by D-3-phosphoglycerate dehydrogenase / 2-oxoglutarate reductase: serA (BBIF_0569).
D-Fructose 6-phosphate <=> D-Erythrose 4-phosphate. D-Fructose 6-phosphate + Orthophosphate <=> Acetyl phosphate + D-Erythrose 4-phosphate + H2O (R00761, EC 4.1.2.22). Catalysed by xylulose-5-phosphate/fructose-6-phosphate phosphoketolase: BBIF_0798.
D-Ribose 5-phosphate <=> 5-Phospho-alpha-D-ribose 1-diphosphate. ATP + D-Ribose 5-phosphate <=> AMP + 5-Phospho-alpha-D-ribose 1-diphosphate (R01049, EC 2.7.6.1). Catalysed by ribose-phosphate pyrophosphokinase: prsA1 (BBIF_0286), prsA2 (BBIF_1065).
2-Phospho-D-glycerate <=> 3-Phospho-D-glycerate (R01518, EC 5.4.2.11). Catalysed by 2,3-bisphosphoglycerate-dependent phosphoglycerate mutase: gpm3 (BBIF_1032), gpm5 (BBIF_1433).
alpha-D-Glucose 6-phosphate <=> beta-D-Fructose 6-phosphate (R02740, EC 5.3.1.9). Catalysed by glucose-6-phosphate isomerase: gpi.
L-Aspartate 4-semialdehyde <=> (2S,4S)-4-Hydroxy-2,3,4,5-tetrahydrodipicolinate. L-Aspartate 4-semialdehyde + Pyruvate <=> (2S,4S)-4-Hydroxy-2,3,4,5-tetrahydrodipicolinate + H2O (R10147, EC 4.3.3.7). Catalysed by 4-hydroxy-tetrahydrodipicolinate synthase: dapA (BBIF_0460).
Ammonia <=> L-Glutamine. ATP + L-Glutamate + Ammonia <=> ADP + Orthophosphate + L-Glutamine (R00253, EC 6.3.1.2). Catalysed by glutamine synthetase: glnA1 (BBIF_0556), glnA (BBIF_0719).
O-Succinyl-L-homoserine + Hydrogen sulfide <=> L-Homocysteine + Succinate (R01288, EC 2.5.1.48). Catalysed by cystathionine gamma-synthase: metB (BBIF_1301), BBIF_1569.
D-Glucose 1-phosphate <=> UDP-glucose. UTP + D-Glucose 1-phosphate <=> Diphosphate + UDP-glucose (R00289, EC 2.7.7.9). Catalysed by UTP--glucose-1-phosphate uridylyltransferase: ugpA (BBIF_0924).
O-Phospho-L-serine <=> L-Serine. O-Phospho-L-serine + H2O <=> L-Serine + Orthophosphate (R00582, EC 3.1.3.3). Catalysed by phosphoserine phosphatase: serB1 (BBIF_0653).
Ethanol <=> Acetaldehyde. Ethanol + NAD+ <=> Acetaldehyde + NADH + H+ (R00754, EC 1.1.1.1). Catalysed by alcohol dehydrogenase: BBIF_0901; acetaldehyde dehydrogenase / alcohol dehydrogenase: adh3.
D-Fructose 1-phosphate <=> Glycerone phosphate. D-Fructose 1-phosphate <=> Glycerone phosphate + D-Glyceraldehyde (R02568, EC 4.1.2.13). Catalysed by fructose-bisphosphate aldolase, class II: fba.
alpha-D-Glucose <=> beta-D-Glucose (R01602, EC 5.1.3.3). Catalysed by aldose 1-epimerase: BBIF_0608.
beta-D-Glucose <=> beta-D-Glucose 6-phosphate. ATP + beta-D-Glucose <=> ADP + beta-D-Glucose 6-phosphate (R01600, EC 2.7.1.2). Catalysed by glucokinase: BBIF_0396, BBIF_0999, glk2 (BBIF_1369).
beta-D-Glucose <=> beta-D-Glucose 6-phosphate. Polyphosphate + beta-D-Glucose <=> Polyphosphate + beta-D-Glucose 6-phosphate (R02187, EC 2.7.1.63). Catalysed by polyphosphate glucokinase: ppgK (BBIF_0700).
alpha-D-Glucose <=> alpha-D-Glucose 6-phosphate. ATP + alpha-D-Glucose <=> ADP + alpha-D-Glucose 6-phosphate (R01786, EC 2.7.1.2). Catalysed by glucokinase: BBIF_0396, BBIF_0999, glk2.
alpha-D-Glucose <=> alpha-D-Glucose 6-phosphate. Polyphosphate + alpha-D-Glucose <=> Polyphosphate + alpha-D-Glucose 6-phosphate (R02189, EC 2.7.1.63). Catalysed by polyphosphate glucokinase: ppgK.
D-Glucose 1-phosphate <=> alpha-D-Glucose 6-phosphate (R00959, EC 5.4.2.2). Catalysed by phosphoglucomutase: pgm (BBIF_1459).
Butanal <=> Butanoyl-CoA. Butanal + CoA + NAD+ <=> Butanoyl-CoA + NADH + H+ (R01172, EC 1.2.1.10). Catalysed by acetaldehyde dehydrogenase / alcohol dehydrogenase: adh3.
myo-Inositol <=> 2,4,6/3,5-Pentahydroxycyclohexanone. myo-Inositol + NAD+ <=> 2,4,6/3,5-Pentahydroxycyclohexanone + NADH + H+ (R01183, EC 1.1.1.18). Catalysed by myo-inositol 2-dehydrogenase / D-chiro-inositol 1-dehydrogenase: iolG (BBIF_1355).
Benzoyl phosphate <=> Benzoate. Benzoyl phosphate + H2O <=> Benzoate + Orthophosphate (R01421, EC 3.6.1.7). Catalysed by acylphosphatase: acyP (BBIF_0300).
Pyridoxine <=> Pyridoxal. Pyridoxine + NADP+ <=> Pyridoxal + NADPH + H+ (R01708, EC 1.1.1.65). Catalysed by pyridoxine 4-dehydrogenase: BBIF_1564.
L-Homoserine <=> O-Phospho-L-homoserine. ATP + L-Homoserine <=> ADP + O-Phospho-L-homoserine (R01771, EC 2.7.1.39). Catalysed by homoserine kinase: thrB (BBIF_0264).
O-Phospho-L-homoserine <=> L-Threonine. O-Phospho-L-homoserine + H2O <=> L-Threonine + Orthophosphate (R01466, EC 4.2.3.1). Catalysed by threonine synthase: thrC (BBIF_1069).
L-Threonine <=> Glycine. L-Threonine <=> Glycine + Acetaldehyde (R00751, EC 4.1.2.48). Catalysed by threonine aldolase: BBIF_1255.
L-Homoserine <=> L-Aspartate 4-semialdehyde. L-Homoserine + NAD+ <=> L-Aspartate 4-semialdehyde + NADH + H+ (R01773, EC 1.1.1.3). Catalysed by homoserine dehydrogenase: thrA (BBIF_0263).
L-Homoserine <=> L-Aspartate 4-semialdehyde. L-Homoserine + NADP+ <=> L-Aspartate 4-semialdehyde + NADPH + H+ (R01775, EC 1.1.1.3). Catalysed by homoserine dehydrogenase: thrA.
L-Homoserine <=> O-Succinyl-L-homoserine. Succinyl-CoA + L-Homoserine <=> CoA + O-Succinyl-L-homoserine (R01777, EC 2.3.1.46). Catalysed by homoserine O-succinyltransferase/O-acetyltransferase: metA (BBIF_1595).
(S)-Lactate <=> Pyruvate. (S)-Lactate + NAD+ <=> Pyruvate + NADH + H+ (R00703, EC 1.1.1.27). Catalysed by L-lactate dehydrogenase: ldh2 (BBIF_0564), ldh3 (BBIF_0979).
N-Succinyl-LL-2,6-diaminoheptanedioate <=> LL-2,6-Diaminoheptanedioate. N-Succinyl-LL-2,6-diaminoheptanedioate + H2O <=> Succinate + LL-2,6-Diaminoheptanedioate (R02734, EC 3.5.1.18). Catalysed by succinyl-diaminopimelate desuccinylase: BBIF_0271.
LL-2,6-Diaminoheptanedioate <=> meso-2,6-Diaminoheptanedioate (R02735, EC 5.1.1.7). Catalysed by diaminopimelate epimerase: dapF (BBIF_0491).
meso-2,6-Diaminoheptanedioate <=> L-Lysine. meso-2,6-Diaminoheptanedioate <=> L-Lysine + CO2 (R00451, EC 4.1.1.20). Catalysed by diaminopimelate decarboxylase: lysA (BBIF_0260).
2-Carboxy-2,5-dihydro-5-oxofuran-2-acetate <=> 2-Oxo-2,3-dihydrofuran-5-acetate. 2-Carboxy-2,5-dihydro-5-oxofuran-2-acetate <=> 2-Oxo-2,3-dihydrofuran-5-acetate + CO2 (R03470, EC 4.1.1.44). Catalysed by 4-carboxymuconolactone decarboxylase: BBIF_0922.
O-Phospho-L-serine <=> 3-Phosphonooxypyruvate. O-Phospho-L-serine + 2-Oxoglutarate <=> 3-Phosphonooxypyruvate + L-Glutamate (R04173, EC 2.6.1.52). Catalysed by phosphoserine aminotransferase: serC (BBIF_1428).
2,3,4,5-Tetrahydrodipicolinate <=> (2S,4S)-4-Hydroxy-2,3,4,5-tetrahydrodipicolinate. 2,3,4,5-Tetrahydrodipicolinate + NAD+ + H2O <=> (2S,4S)-4-Hydroxy-2,3,4,5-tetrahydrodipicolinate + NADH + H+ (R04198, EC 1.17.1.8). Catalysed by 4-hydroxy-tetrahydrodipicolinate reductase: dapB (BBIF_0459).
2,3,4,5-Tetrahydrodipicolinate <=> (2S,4S)-4-Hydroxy-2,3,4,5-tetrahydrodipicolinate. 2,3,4,5-Tetrahydrodipicolinate + NADP+ + H2O <=> (2S,4S)-4-Hydroxy-2,3,4,5-tetrahydrodipicolinate + NADPH + H+ (R04199, EC 1.17.1.8). Catalysed by 4-hydroxy-tetrahydrodipicolinate reductase: dapB.
2,3,4,5-Tetrahydrodipicolinate <=> N-Succinyl-2-L-amino-6-oxoheptanedioate. Succinyl-CoA + 2,3,4,5-Tetrahydrodipicolinate + H2O <=> CoA + N-Succinyl-2-L-amino-6-oxoheptanedioate (R04365, EC 2.3.1.117). Catalysed by 2,3,4,5-tetrahydropyridine-2,6-dicarboxylate N-succinyltransferase: dapD (BBIF_0518).
N-Succinyl-LL-2,6-diaminoheptanedioate <=> N-Succinyl-2-L-amino-6-oxoheptanedioate. N-Succinyl-LL-2,6-diaminoheptanedioate + 2-Oxoglutarate <=> N-Succinyl-2-L-amino-6-oxoheptanedioate + L-Glutamate (R04475, EC 2.6.1.17). Catalysed by acetylornithine/N-succinyldiaminopimelate aminotransferase: argD (BBIF_1100).
Chloroacetaldehyde <=> Chloroacetic acid. Chloroacetaldehyde + NAD+ + H2O <=> Chloroacetic acid + NADH + H+ (R05286, EC 1.2.1.3). Catalysed by aldehyde dehydrogenase (NAD+): aldH.
Chloroacetic acid <=> Glycolate. Chloroacetic acid + H2O <=> Glycolate + Hydrochloric acid (R05287, EC 3.8.1.2). Catalysed by 2-haloacid dehalogenase: BBIF_0651.
trans-3-Chloro-2-propene-1-ol <=> trans-3-Chloroallyl aldehyde. trans-3-Chloro-2-propene-1-ol + NAD+ <=> trans-3-Chloroallyl aldehyde + NADH + H+ (R05233, EC 1.1.1.1). Catalysed by alcohol dehydrogenase: BBIF_0901; acetaldehyde dehydrogenase / alcohol dehydrogenase: adh3.
trans-3-Chloroallyl aldehyde <=> trans-3-Chloroacrylic acid. trans-3-Chloroallyl aldehyde + H2O <=> trans-3-Chloroacrylic acid + 2 H+ (R05237, EC 1.2.1.3). Catalysed by aldehyde dehydrogenase (NAD+): aldH.
cis-3-Chloro-2-propene-1-ol <=> cis-3-Chloroallyl aldehyde. cis-3-Chloro-2-propene-1-ol + NAD+ <=> cis-3-Chloroallyl aldehyde + NADH + H+ (R05234, EC 1.1.1.1). Catalysed by alcohol dehydrogenase: BBIF_0901; acetaldehyde dehydrogenase / alcohol dehydrogenase: adh3.
cis-3-Chloroallyl aldehyde <=> cis-3-Chloroacrylic acid. cis-3-Chloroallyl aldehyde + H2O <=> cis-3-Chloroacrylic acid + 2 H+ (R05238, EC 1.2.1.3). Catalysed by aldehyde dehydrogenase (NAD+): aldH.
1-Hydroxymethylnaphthalene <=> 1-Naphthaldehyde. 1-Hydroxymethylnaphthalene + NAD+ <=> 1-Naphthaldehyde + NADH + H+ (R06917, EC 1.1.1.1). Catalysed by alcohol dehydrogenase: BBIF_0901; acetaldehyde dehydrogenase / alcohol dehydrogenase: adh3.
(2-Naphthyl)methanol <=> 2-Naphthaldehyde. (2-Naphthyl)methanol + NAD+ <=> 2-Naphthaldehyde + NADH + H+ (R06927, EC 1.1.1.1). Catalysed by alcohol dehydrogenase: BBIF_0901; acetaldehyde dehydrogenase / alcohol dehydrogenase: adh3.
1D-chiro-Inositol <=> 1-Keto-D-chiro-inositol. 1D-chiro-Inositol + NAD+ <=> 1-Keto-D-chiro-inositol + NADH + H+ (R09951, EC 1.1.1.369). Catalysed by myo-inositol 2-dehydrogenase / D-chiro-inositol 1-dehydrogenase: iolG.

## Modules complete in this genome
Pentose phosphate pathway (Pentose phosphate cycle) (M00004)
Pentose phosphate pathway, oxidative phase, glucose-6P => ribulose-5P (M00006)
Pentose phosphate pathway, non-oxidative phase, fructose-6P => ribose-5P (M00007)
Phosphate acetyltransferase-acetate kinase pathway, acetyl-CoA => acetate (M00579)
